2702.96 (emmamglass/bacterialvaginosis_interactions): Propanoate metabolism
Organism: Gardnerella vaginalis
4 reactions and 4 genes.
The model file names no subsystems; reactions are grouped by the subsystem or pathway that their identifiers have in BiGG, VMH, KEGG or MetaCyc, so a group may be only a fragment of its pathway.
Gene identifiers with a prefix, such as pdo:PSDT_0919, appear to be sequence matches in KEGG and can belong to other species.

reaction | equation | compartment | EC | gene rule | PMID
rxn28091_c: ATP:propanoate phosphotransferase | Propionate + ATP <=> Propionyl phosphate + ADP | cytosol | 2.7.2.1, 2.7.2.15 | pdo:PSDT_0919 | -
rxn28107_c: PTAALT-RXN | Phosphate + Propionyl-CoA <=> CoA + Propionyl phosphate | cytosol | 2.3.1.-, 2.3.1.222, 2.3.1.8 | sij:SCIP_0555 | -
rxn00741_c: 2-Hydroxybutyrate:NAD+ oxidoreductase | 2-Hydroxybutyrate + NAD <=> NADH + H+ + 2-Oxobutyrate | cytosol | 1.1.1.27 | bpsp:AH67_06555 | -
rxn35425_c: 2-Oxobutanoate formate lyase | 2-Oxobutyrate + CoA <=> Propionyl-CoA + Formate | cytosol | 2.3.1.-, 2.3.1.54 | sij:SCIP_0732 | -